AGORA2 Streptococcus pneumoniae SV36: Alanine and aspartate metabolism
Organism: Streptococcus pneumoniae SV36
9 reactions and 10 genes.

1. L-alanine dehydrogenase, EC 1.4.1.1
   L-alanine + H2O + NAD+ => H+ + NADH + Ammonium + Pyruvate  (cytosol)
   Genes: 497739.3.770.peg or 497739.3.771.peg or 497739.3.772.peg

2. Alanine Racemase, EC 5.1.1.1
   L-alanine <=> D-alanine  (cytosol)
   Genes: 497739.3.1548.peg

3. D-alanine--D-alanine ligase (EC 6.3.2.4)
   2 D-alanine + ATP => ADP + D-Alanyl-D-alanine + H+ + phosphate  (cytosol)

4. Argininosuccinate Lyase, EC 4.3.2.1
   N(omega)-(L-Arginino)succinate <=> L-arginine + Fumarate  (cytosol)
   Genes: 497739.3.2199_25.peg

5. Argininosuccinate Synthase, EC 6.3.4.5
   L-aspartate + ATP + L-citrulline => AMP + N(omega)-(L-Arginino)succinate + H+ + Diphosphate  (cytosol)
   Genes: 497739.3.75_23.peg

6. Asparagine Synthase (Glutamine-Hydrolysing), EC 6.3.5.4
   L-aspartate + ATP + L-glutamine + H2O => AMP + L-asparagine + L-glutamate + H+ + Diphosphate  (cytosol)
   Genes: 497739.3.99_11.peg

7. L-Asparagine Amidohydrolase / Cyanoamino Acid Metabolism / Nitrogen Metabolism Ec:3.5.1.1 Ec:3.5.1.38
   L-asparagine + H2O => L-aspartate + Ammonium  (cytosol)
   Genes: 497739.3.1874_15.peg

8. asparagine synthetase, EC 6.3.1.1
   L-aspartate + ATP + Ammonium => AMP + L-asparagine + H+ + Diphosphate  (cytosol)
   Genes: 497739.3.1846.peg

9. Aspartate Transaminase, EC 2.6.1.1
   2-Oxoglutarate + L-aspartate <=> L-glutamate + Oxaloacetate  (cytosol)
   Genes: 497739.3.1409.peg